# Acarbose and validamycin biosynthesis - Salmonella enterica subsp. enterica serovar Gallinarum 287/91
KEGG pathway seg00525
Organism: Salmonella enterica subsp. enterica serovar Gallinarum 287/91 (Prokaryotes > Bacteria > Enterobacteria > Salmonella)
The steps and any description are KEGG's general ones. This genome's genes are matched to them by orthology.
Class: Metabolism > Biosynthesis of other secondary metabolites

[Reactions]
  D-Glucose 1-phosphate => dTDP-glucose. dTTP + D-Glucose 1-phosphate <=> Diphosphate + dTDP-glucose (R02328, EC 2.7.7.24). Catalysed by glucose-1-phosphate thymidylyltransferase: rfbA (SG2126).
  dTDP-glucose => dTDP-4-oxo-6-deoxy-D-glucose. dTDP-glucose <=> dTDP-4-oxo-6-deoxy-D-glucose + H2O (R06513, EC 4.2.1.46). Catalysed by dTDP-glucose 4,6-dehydratase: rffG (SG3521), rfbB (SG2128).
